One subsystem of 1293598.4 (emmamglass/ProbioticsAndWomensHealth), a genome-scale metabolic model of Lacticaseibacillus saniviri JCM 17471 = DSM 24301: 10 reactions and 15 genes.
The model file names no subsystems; reactions are grouped by the subsystem or pathway that their identifiers have in BiGG, VMH, KEGG or MetaCyc, so a group may be only a fragment of its pathway.
The model names genes by KEGG entries, such as fsy:FsymDg_2308. These are probably homologs, not this organism's own genes.

1. adenosylcobyric acid synthase (glutamine-hydrolysing), EC 6.3.5.10
   Adenosyl cobyrinate diamide + 4 H2O + 4 ATP + 4 L-Glutamine ⇌ Adenosylcobyric acid + 4 ADP + 4 Phosphate + 4 L-Glutamate + 4 H+  (cytosol)
   Genes: fsy:FsymDg_2308

2. Anaerobic Cobalt Chelatase, EC 4.99.1.3
   Co2+ + Sirohydrochlorin ⇌ Cobalt-precorrin 2 + 2 H+  (cytosol)
   Genes: lgo:JCM16774_2166 or kal:KALB_1452

3. S-Adenosyl-L-Methionine:Cobalt-Precorrin-5B (C1)-Methyltransferase, EC 2.1.1.195
   Cobalt-precorrin 5B + S-Adenosyl-L-methionine ⇌ Cobalt-precorrin 6 + S-Adenosyl-homocysteine + H+  (cytosol)
   Genes: pth:PTH_0951 or fpa:FPR_29210 or fpra:CG447_11805

4. FCLT, EC 4.99.1.1
   Protoporphyrin + Fe2+ ⇌ Heme + 2 H+  (cytosol)
   Genes: lng:BSQ50_10675

5. Magnesium-protoporphyrin IX chelatase, EC 6.6.1.1
   Mg + H2O + ATP + Protoporphyrin ⇌ Mg-protoporphyrin IX + ADP + Phosphate + 3 H+  (cytosol)
   Genes: mka:MK0192

6. Bilirubin:oxygen oxidoreductase, EC 1.3.3.5
   2 Bilirubin + O2 → 2 Biliverdin + 2 H2O  (cytosol)
   Genes: pue:FV140_01735

7. Atp-Dependent Ferredoxin:Protochlorophyllide-A 7,8-Oxidoreductase, EC 1.18.-.-, 1.3.7.7
   Protochlorophyllide + H2O + ATP + H+ ⇌ Chlorophyllide + ADP + Phosphate  (cytosol)
   Genes: cte:CT2150

8. CobT, EC 2.4.2.21
   Dimethylbenzimidazole + Nicotinate ribonucleotide ⇌ H+ + Niacin + alpha-Ribazole 5'-phosphate  (cytosol)
   Genes: bpsa:BBU_1201

9. alpha-ribazole 5-phosphate phosphatase, EC 3.1.3.73
   alpha-Ribazole 5'-phosphate + H2O → alpha-Ribazole + Phosphate  (cytosol)
   Genes: thep:DYI95_010310 or sri:SELR_20680 or cted:CTEST_09310

10. Coproporphyrinogen-Iii:S-Adenosyl-L-Methionine Oxidoreductase(Decarboxylating), EC 1.3.98.3, 1.3.99.22
   CoproporphyrinogenIII + 2 S-Adenosyl-L-methionine ⇌ ProtoporphyrinogenIX + 2 5'-Deoxyadenosine + 2 CO2 + 2 L-Methionine  (cytosol)
   Genes: bwh:A9C19_05950

Subsystem: Porphyrin and chlorophyll metabolism